Nucleotide metabolism - Prescottella soli
KEGG pathway psow01232
Organism: Prescottella soli (Prokaryotes > Bacteria > Actinomycetota > Prescottella)
Genes are placed on KEGG's reference pathway by orthology. The organism may not use every step.
Only part of this genome's gene assignments is listed here.
Class: Pathway map

## Pyrimidine deoxyribonucleotide biosynthesis, UDP => dTTP (module M00938, complete in this genome)
(1) UDP <=> dUDP. dUDP + Thioredoxin disulfide + H2O <=> Thioredoxin + UDP (R02018, EC 1.17.4.1). Catalysed by ribonucleoside-diphosphate reductase alpha chain: nrdE (ABI214_22350).
(2) dUDP <=> dUTP. ATP + dUDP <=> ADP + dUTP (R02331, EC 2.7.4.6). Catalysed by nucleoside-diphosphate kinase: ndk (ABI214_23550).
(3) dUTP => dUMP. dUTP + H2O <=> dUMP + Diphosphate (R02100, EC 3.6.1.23). Catalysed by dUTP diphosphatase: dut (ABI214_03715).
(4) dUMP => dTMP. 5,10-Methylenetetrahydrofolate + dUMP + NADPH + H+ <=> Tetrahydrofolate + dTMP + NADP+ (R06613, EC 2.1.1.148). Catalysed by thymidylate synthase (FAD): thyX (ABI214_04170).
(5) dTMP => dTDP. Reaction R02094.
(6) dTDP <=> dTTP. ATP + dTDP <=> ADP + dTTP (R02093, EC 2.7.4.6). Catalysed by nucleoside-diphosphate kinase: ndk.

## Adenine ribonucleotide biosynthesis, IMP => ADP,ATP (module M00049, complete in this genome)
(1) IMP => N6-(1,2-Dicarboxyethyl)-AMP. GTP + IMP + L-Aspartate <=> GDP + Orthophosphate + N6-(1,2-Dicarboxyethyl)-AMP (R01135, EC 6.3.4.4). Catalysed by adenylosuccinate synthase: ABI214_18245.
(2) N6-(1,2-Dicarboxyethyl)-AMP => AMP. N6-(1,2-Dicarboxyethyl)-AMP <=> Fumarate + AMP (R01083, EC 4.3.2.2). Catalysed by adenylosuccinate lyase: purB (ABI214_09720).
(3) AMP <=> ADP. Reaction R00127 or R00333.
(4) ADP <=> ATP. ATP + NDP <=> ADP + Nucleoside triphosphate (R00331, EC 2.7.4.6). Catalysed by nucleoside-diphosphate kinase: ndk.

## Deoxyribonucleotide biosynthesis, ADP/GDP/CDP/UDP => dATP/dGTP/dCTP/dUTP (module M00053, partly present)
(1) ADP => dADP. dADP + Thioredoxin disulfide + H2O <=> Thioredoxin + ADP (R02017, EC 1.17.4.1). Catalysed by ribonucleoside-diphosphate reductase alpha chain: nrdE.
(2) dADP <=> dATP. ATP + dADP <=> ADP + dATP (R01137, EC 2.7.4.6). Catalysed by nucleoside-diphosphate kinase: ndk.
(3) New starting compound: GDP => dGDP. dGDP + Thioredoxin disulfide + H2O <=> GDP + Thioredoxin (R02019, EC 1.17.4.1). Catalysed by ribonucleoside-diphosphate reductase alpha chain: nrdE.
(4) dGDP <=> dGTP. ATP + dGDP <=> ADP + dGTP (R01857, EC 2.7.4.6). Catalysed by nucleoside-diphosphate kinase: ndk.
(5) New starting compound: CDP => dCDP. dCDP + Thioredoxin disulfide + H2O <=> Thioredoxin + CDP (R02024, EC 1.17.4.1). Catalysed by ribonucleoside-diphosphate reductase alpha chain: nrdE.
(6) dCDP <=> dCTP. ATP + dCDP <=> ADP + dCTP (R02326, EC 2.7.4.6). Catalysed by nucleoside-diphosphate kinase: ndk.
(7) New starting compound: UDP <=> dUDP. Reaction R02018 (nrdE), as in step 1 of module M00938.
(8) dUDP <=> dUTP. Reaction R02331 (ndk), as in step 2 of module M00938.

## Guanine ribonucleotide biosynthesis, IMP => GDP,GTP (module M00050, partly present)
(1) IMP => Xanthosine 5'-phosphate. Reaction R01130.
(2) Xanthosine 5'-phosphate => GMP. ATP + Xanthosine 5'-phosphate + Ammonia <=> AMP + Diphosphate + GMP (R01230, EC 6.3.5.2). Catalysed by GMP synthase (glutamine-hydrolysing): guaA (ABI214_20610). Alternatively: ATP + Xanthosine 5'-phosphate + L-Glutamine + H2O <=> AMP + Diphosphate + GMP + L-Glutamate (R01231, EC 6.3.5.2). Catalysed by GMP synthase (glutamine-hydrolysing): guaA.
(3) GMP <=> GDP. ATP + GMP <=> ADP + GDP (R00332, EC 2.7.4.8). Catalysed by guanylate kinase: gmk (ABI214_02985).
(4) GDP <=> GTP. ATP + GDP <=> ADP + GTP (R00330, EC 2.7.4.6). Catalysed by nucleoside-diphosphate kinase: ndk.

## Pyrimidine ribonucleotide biosynthesis, UMP => UDP/UTP,CDP/CTP (module M00052, partly present)
(1) UMP <=> UDP. ATP + UMP <=> ADP + UDP (R00158, EC 2.7.4.22). Catalysed by uridylate kinase: pyrH (ABI214_04865).
(2) UDP <=> UTP. ATP + UDP <=> ADP + UTP (R00156, EC 2.7.4.6). Catalysed by nucleoside-diphosphate kinase: ndk.
(3) UTP => CTP. Reaction R00571 or R00573.
(4) CTP <=> CDP. ATP + CDP <=> ADP + CTP (R00570, EC 2.7.4.6). Catalysed by nucleoside-diphosphate kinase: ndk.

## Further reactions
Adenosine => Inosine. Adenosine + H2O <=> Inosine + Ammonia (R01560, EC 3.5.4.4). Catalysed by purine-nucleoside/S-methyl-5'-thioadenosine phosphorylase / adenosine deaminase: pgeF (ABI214_24735).
Inosine <=> Hypoxanthine. Inosine + Orthophosphate <=> Hypoxanthine + alpha-D-Ribose 1-phosphate (R01863, EC 2.4.2.1). Catalysed by purine-nucleoside/S-methyl-5'-thioadenosine phosphorylase / adenosine deaminase: pgeF.
Guanosine <=> Guanine. Guanosine + Orthophosphate <=> Guanine + alpha-D-Ribose 1-phosphate (R02147, EC 2.4.2.1). Catalysed by purine-nucleoside/S-methyl-5'-thioadenosine phosphorylase / adenosine deaminase: pgeF.
Adenine <=> AMP. AMP + Diphosphate <=> Adenine + 5-Phospho-alpha-D-ribose 1-diphosphate (R00190, EC 2.4.2.7). Catalysed by adenine phosphoribosyltransferase: ABI214_03270.
Adenine => Hypoxanthine. Adenine + H2O <=> Hypoxanthine + Ammonia (R01244, EC 3.5.4.2). Catalysed by adenine deaminase: ABI214_05710.
Hypoxanthine => IMP. IMP + Diphosphate <=> Hypoxanthine + 5-Phospho-alpha-D-ribose 1-diphosphate (R01132, EC 2.4.2.8). Catalysed by hypoxanthine phosphoribosyltransferase: hpt (ABI214_11035).
dGTP => Deoxyguanosine. dGTP + H2O <=> Deoxyguanosine + Triphosphate (R01856, EC 3.1.5.1). Catalysed by dGTPase: ABI214_24010.
Guanine => GMP. GMP + Diphosphate <=> Guanine + 5-Phospho-alpha-D-ribose 1-diphosphate (R01229, EC 2.4.2.8). Catalysed by hypoxanthine phosphoribosyltransferase: hpt.
dGMP <=> dGDP. ATP + dGMP <=> ADP + dGDP (R02090, EC 2.7.4.8). Catalysed by guanylate kinase: gmk.
Uracil => UMP. UMP + Diphosphate <=> Uracil + 5-Phospho-alpha-D-ribose 1-diphosphate (R00966, EC 2.4.2.9). Catalysed by uracil phosphoribosyltransferase: upp (ABI214_21005); pyrimidine operon attenuation protein / uracil phosphoribosyltransferase: pyrR (ABI214_03025).
CMP <=> CDP. ATP + CMP <=> ADP + CDP (R00512, EC 2.7.4.25). Catalysed by CMP/dCMP kinase: cmk (ABI214_01340).
Cytidine => Uridine. Cytidine + H2O <=> Uridine + Ammonia (R01878, EC 3.5.4.5). Catalysed by cytidine deaminase: ABI214_20970.
dCMP <=> dCDP. ATP + dCMP <=> ADP + dCDP (R01665, EC 2.7.4.25). Catalysed by CMP/dCMP kinase: cmk.
Deoxycytidine => Deoxyuridine. Deoxycytidine + H2O <=> Deoxyuridine + Ammonia (R02485, EC 3.5.4.5). Catalysed by cytidine deaminase: ABI214_20970.
dCTP => dUTP. dCTP + H2O <=> dUTP + Ammonia (R02325, EC 3.5.4.13). Catalysed by dCTP deaminase: dcd (ABI214_17735).
Adenosine <=> AMP. ATP + Adenosine <=> ADP + AMP (R00185, EC 2.7.1.20). Catalysed by adenosine kinase: ABI214_24450.
Adenosine <=> Adenine. Adenosine + Orthophosphate <=> Adenine + alpha-D-Ribose 1-phosphate (R01561, EC 2.4.2.1). Catalysed by purine-nucleoside/S-methyl-5'-thioadenosine phosphorylase / adenosine deaminase: pgeF.
Xanthine => Xanthosine 5'-phosphate. Xanthosine 5'-phosphate + Diphosphate <=> Xanthine + 5-Phospho-alpha-D-ribose 1-diphosphate (R02142, EC 2.4.2.8). Catalysed by hypoxanthine phosphoribosyltransferase: hpt.
XTP => Xanthosine 5'-phosphate. XTP + H2O <=> Xanthosine 5'-phosphate + Diphosphate (R02720, EC 3.6.1.66). Catalysed by XTP/dITP diphosphohydrolase: rdgB (ABI214_05010).
dIDP <=> dITP. ATP + dIDP <=> ADP + dITP (R03530, EC 2.7.4.6). Catalysed by nucleoside-diphosphate kinase: ndk.
dITP => 2'-Deoxyinosine 5'-phosphate. dITP + H2O <=> 2'-Deoxyinosine 5'-phosphate + Diphosphate (R03531, EC 3.6.1.66). Catalysed by XTP/dITP diphosphohydrolase: rdgB.
IDP <=> ITP. ATP + IDP <=> ADP + ITP (R00722, EC 2.7.4.6). Catalysed by nucleoside-diphosphate kinase: ndk.

## Modules complete in this genome
Adenine ribonucleotide biosynthesis, IMP => ADP,ATP (M00049)
Pyrimidine deoxyribonucleotide biosynthesis, UDP => dTTP (M00938)
